Path2Models BMID000000141985: alpha-Linolenic acid metabolism
Organism: Actinobacillus pleuropneumoniae serotype 3 (strain JL03)
3 reactions and 1 gene.
The model assigns no subsystems; reactions are grouped by the KEGG pathway of their KEGG reaction, so a group may be only a fragment of its pathway. Arrows are two-way because the pipeline did not curate directions.

reaction | equation | compartment | EC | gene rule | PMID
MNXR17658_i: R07899 | CoA + OPC4-3-ketoacyl-CoA ⇌ acetyl-CoA(4-) + jasmonoyl-CoA | intracellular | 2.3.1.16 | APJL_0899 | -
MNXR17654_i: R07895 | CoA + OPC6-3-ketoacyl-CoA ⇌ acetyl-CoA(4-) + OPC4-CoA | intracellular | 2.3.1.16 | APJL_0899 | -
MNXR17650_i: R07891 | CoA + OPC8-3-ketoacyl-CoA ⇌ acetyl-CoA(4-) + OPC6-CoA | intracellular | 2.3.1.16 | APJL_0899 | -